Cardiolipin Biosynthesis CL(10:0/16:0/16:1(11Z)/24:1(11Z)) (PW005193)

Organism: Saccharomyces cerevisiae S288C
Source: YMDB

Proteins
Probable 1-acyl-sn-glycerol-3-phosphate acyltransferase (SLC1, YDL052C, P33333); Glycerol-3-phosphate O-acyltransferase 1 (GPT1, YBL011W, P32784); Glycerol-3-phosphate O-acyltransferase 2 (GPT2, YKR067W, P36148); Lysophospholipid acyltransferase (ALE1, YOR175C, Q08548); CDP-diacylglycerol--glycerol-3-phosphate 3-phosphatidyltransferase (PGS1, YCL004W, P25578); Phosphatidate cytidylyltransferase (CDS1, YBR029C, P38221); Cardiolipin synthase (CRD1, YDL142C, Q07560); Lipase 5 (TGL5, YOR081C, Q12043); Lipase 4 (TGL4, YKR089C, P36165); Phosphatidylglycerophosphatase GEP4, mitochondrial (GEP4, YHR100C, P38812); Taz1p (N1NWI7); Cld1p (N1P9W4); Mitochondrial distribution and morphology protein 35 (MDM35, YKL053C-A, O60200); Mitochondrial distribution and morphology protein 10 (MDM10, YAL010C, P18409); Maintenance of mitochondrial morphology protein 1 (MMM1, YLL006W, P41800); Mitochondrial distribution and morphology protein 34 (MDM34, YGL219C, P53083); Phosphatidate cytidylyltransferase, mitochondrial (TAM41, YGR046W, P53230); Protein UPS1, mitochondrial (UPS1, YLR193C, Q05776); Lysophosphatidic acid:oleoyl-CoA acyltransferase 1 (LOA1, YPR139C, Q06508); Mitochondrial distribution and morphology protein 12 (MDM12, YOL009C, Q92328)

Metabolites
Coenzyme A; Glycerol 3-phosphate; Pyrophosphate; LPA(16:0/0:0); Cytidine triphosphate; Palmityl-CoA; Dihydroxyacetone phosphate; Cytidine monophosphate; NADPH; NADP; hexadec-2-enoyl-CoA; palmitoyl-CoA; hydron; water; phosphate; PA(16:0/16:1(9Z)); CL(10:0/16:0/16:1(11Z)/24:1(11Z)); 1-MLCL(0:0/16:0/16:0/16:0); 2-MLCL(16:0/16:0/16:0/0:0); CDP-DG(10:0/16:0); CDP-DG(16:1(11Z)/24:1(11Z)); PA(10:0/16:0); PGP(16:0/16:0); PG(16:0/16:0); Glycerone phosphate

Reactions of these enzymes among the pathway's metabolites
1. PA(10:0/16:0) + Hydrogen Ion + Cytidine triphosphate => Pyrophosphate + CDP-DG(10:0/16:0); enzyme: Phosphatidate cytidylyltransferase (CDS1), Phosphatidate cytidylyltransferase, mitochondrial (TAM41)
2. CDP-DG(10:0/16:0) + Glycerol 3-phosphate => PGP(16:0/16:0) + Hydrogen Ion + Cytidine monophosphate; enzyme: CDP-diacylglycerol--glycerol-3-phosphate 3-phosphatidyltransferase (PGS1)
3. PGP(16:0/16:0) + water => phosphate + PG(16:0/16:0); enzyme: Phosphatidylglycerophosphatase GEP4, mitochondrial (GEP4)
4. PG(16:0/16:0) + CDP-DG(16:1(11Z)/24:1(11Z)) => Cytidine monophosphate + Hydrogen Ion + CL(10:0/16:0/16:1(11Z)/24:1(11Z)); enzyme: Cardiolipin synthase (CRD1)
5. CL(10:0/16:0/16:1(11Z)/24:1(11Z)) => 1-MLCL(0:0/16:0/16:0/16:0); enzyme: Cld1p (N1P9W4)
6. 2-MLCL(16:0/16:0/16:0/0:0) => CL(10:0/16:0/16:1(11Z)/24:1(11Z)); enzyme: Taz1p (N1NWI7)